One subsystem of Soybean_GSMM (LucianaMartins26/DielModels), a genome-scale metabolic model of an organism or community that the file does not name: 3 reactions and 6 genes.
The model file names no subsystems; reactions are grouped by the subsystem or pathway that their identifiers have in BiGG, VMH, KEGG or MetaCyc, so a group may be only a fragment of its pathway.

reaction | equation | compartment | EC | gene rule | PMID
Homogentisate:oxygen 1,2-oxidoreductase (decyclizing) | homogentisate + oxygen → 4-maleyl-acetoacetate + H+ | cytosol | - | GN7V-43143 or GN7V-43157 or GN7V-62221 | -
4-Maleylacetoacetate cis-trans-isomerase | 4-maleyl-acetoacetate → 4-fumaryl-acetoacetate | cytosol | - | - | -
4-Fumarylacetoacetate fumarylhydrola | 4-fumaryl-acetoacetate + H2O → acetoacetate + fumarate + H+ | cytosol | - | GN7V-65056 or GN7V-46349 or GN7V-49318 | -

Subsystem: L-tyrosine degradation I